Pantothenate and CoA biosynthesis in Chromobacterium violaceum ATCC 12472
Subsystem of KBase model GCF_000007705.1, a genome-scale metabolic model of Chromobacterium violaceum ATCC 12472. It holds 11 reactions and 9 genes.
The model file names no subsystems; reactions are grouped by the subsystem or pathway that their identifiers have in BiGG, VMH, KEGG or MetaCyc, so a group may be only a fragment of its pathway.

1. CoA:apo-[acyl-carrier-protein] pantetheinephosphotransferase (rxn06023_c0), EC 2.7.8.-, 2.7.8.7
   CoA + apo-ACP ⇌ Adenosine 3-5-bisphosphate + ACP  (cytosol)
   Genes: acpS

2. ATP:pantothenate 4'-phosphotransferase (rxn12510_c0), EC 2.7.1.33
   ATP + PAN ⇌ ADP + H+ + 4-phosphopantothenate  (cytosol)
   Genes: CV_RS02405

3. (R)-4'-Phosphopantothenate:L-cysteine ligase (rxn09177_c0), EC 6.3.2.5
   CTP + L-Cysteine + 4-phosphopantothenate → PPi + CMP + 2 H+ + (R)-4'-Phosphopantothenoyl-L-cysteine  (cytosol)
   Genes: coaBC

4. N-[(R)-4'-Phosphopantothenoyl]-L-cysteine carboxy-lyase (rxn02341_c0), EC 4.1.1.36
   H+ + (R)-4'-Phosphopantothenoyl-L-cysteine → CO2 + Phosphopantetheine  (cytosol)
   Genes: coaBC

5. ATP:pantetheine-4'-phosphate adenylyltransferase (rxn02175_c0), EC 2.7.7.3
   ATP + Phosphopantetheine ⇌ PPi + Dephospho-CoA  (cytosol)
   Genes: coaD

6. ATP:dephospho-CoA 3'-phosphotransferase (rxn00100_c0), EC 2.7.1.24
   ATP + Dephospho-CoA → ADP + CoA + H+  (cytosol)
   Genes: coaE

7. (R)-4'-Phosphopantothenate:L-cysteine ligase (rxn12512_c0), EC 6.3.2.5, 6.3.2.51
   ATP + L-Cysteine + 4-phosphopantothenate → PPi + AMP + 2 H+ + (R)-4'-Phosphopantothenoyl-L-cysteine  (cytosol)
   Genes: coaBC

8. (R)-Pantoate:NADP+ 2-oxidoreductase (rxn01790_c0), EC 1.1.1.169
   NADP + Pantoate ⇌ NADPH + H+ + 2-Dehydropantoate  (cytosol)
   Genes: ilvC

9. 5,10-Methylenetetrahydrofolate:3-methyl-2-oxobutanoate hydroxymethyltransferase (rxn00912_c0), EC 2.1.2.11
   H2O + 3-Methyl-2-oxobutanoate + 5-10-Methylenetetrahydrofolate ⇌ Tetrahydrofolate + 2-Dehydropantoate  (cytosol)
   Genes: panB and CV_RS16220

10. 2,3-Dihydroxy-3-methylbutanoate:NADP+ oxidoreductase (isomerizing) (rxn02186_c0), EC 1.1.1.86
   NADPH + H+ + ALCTT ⇌ NADP + 2,3-Dihydroxy-isovalerate  (cytosol)
   Genes: ilvC

11. 2,3-Dihydroxy-3-methylbutanoate hydro-lyase (rxn00898_c0), EC 4.2.1.9
   2,3-Dihydroxy-isovalerate → H2O + 3-Methyl-2-oxobutanoate  (cytosol)
   Genes: ilvD